# Cardiolipin Biosynthesis CL(14:0/14:1(9Z)/16:1(11Z)/28:1(9Z)) (PW008576)

Organism: Saccharomyces cerevisiae S288C
Source: YMDB

## Proteins
Probable 1-acyl-sn-glycerol-3-phosphate acyltransferase (SLC1, YDL052C, P33333); Glycerol-3-phosphate O-acyltransferase 1 (GPT1, YBL011W, P32784); Glycerol-3-phosphate O-acyltransferase 2 (GPT2, YKR067W, P36148); Lysophospholipid acyltransferase (ALE1, YOR175C, Q08548); CDP-diacylglycerol--glycerol-3-phosphate 3-phosphatidyltransferase (PGS1, YCL004W, P25578); Phosphatidate cytidylyltransferase (CDS1, YBR029C, P38221); Cardiolipin synthase (CRD1, YDL142C, Q07560); Lipase 5 (TGL5, YOR081C, Q12043); Lipase 4 (TGL4, YKR089C, P36165); Phosphatidylglycerophosphatase GEP4, mitochondrial (GEP4, YHR100C, P38812); Taz1p (N1NWI7); Cld1p (N1P9W4); Mitochondrial distribution and morphology protein 35 (MDM35, YKL053C-A, O60200); Mitochondrial distribution and morphology protein 10 (MDM10, YAL010C, P18409); Maintenance of mitochondrial morphology protein 1 (MMM1, YLL006W, P41800); Mitochondrial distribution and morphology protein 34 (MDM34, YGL219C, P53083); Phosphatidate cytidylyltransferase, mitochondrial (TAM41, YGR046W, P53230); Protein UPS1, mitochondrial (UPS1, YLR193C, Q05776); Lysophosphatidic acid:oleoyl-CoA acyltransferase 1 (LOA1, YPR139C, Q06508); Mitochondrial distribution and morphology protein 12 (MDM12, YOL009C, Q92328)

## Metabolites
Coenzyme A; Glycerol 3-phosphate; Pyrophosphate; LPA(16:0/0:0); Cytidine triphosphate; Palmityl-CoA; Dihydroxyacetone phosphate; Cytidine monophosphate; NADPH; NADP; hexadec-2-enoyl-CoA; palmitoyl-CoA; hydron; water; phosphate; PA(16:0/16:1(9Z)); CL(14:0/14:1(9Z)/16:1(11Z)/28:1(9Z)); 1-MLCL(0:0/16:0/16:0/16:0); 2-MLCL(16:0/16:0/16:0/0:0); CDP-DG(14:0/14:1(9Z)); CDP-DG(16:1(11Z)/28:1(9Z)); PA(14:0/14:1(9Z)); PGP(16:0/16:0); PG(16:0/16:0); Glycerone phosphate

## Reactions of these enzymes among the pathway's metabolites
1. PA(14:0/14:1(9Z)) + Hydrogen Ion + Cytidine triphosphate => Pyrophosphate + CDP-DG(14:0/14:1(9Z)); enzyme: Phosphatidate cytidylyltransferase (CDS1), Phosphatidate cytidylyltransferase, mitochondrial (TAM41)
2. CDP-DG(14:0/14:1(9Z)) + Glycerol 3-phosphate => PGP(16:0/16:0) + Hydrogen Ion + Cytidine monophosphate; enzyme: CDP-diacylglycerol--glycerol-3-phosphate 3-phosphatidyltransferase (PGS1)
3. PGP(16:0/16:0) + water => phosphate + PG(16:0/16:0); enzyme: Phosphatidylglycerophosphatase GEP4, mitochondrial (GEP4)
4. PG(16:0/16:0) + CDP-DG(16:1(11Z)/28:1(9Z)) => Cytidine monophosphate + Hydrogen Ion + CL(14:0/14:1(9Z)/16:1(11Z)/28:1(9Z)); enzyme: Cardiolipin synthase (CRD1)
5. CL(14:0/14:1(9Z)/16:1(11Z)/28:1(9Z)) => 1-MLCL(0:0/16:0/16:0/16:0); enzyme: Cld1p (N1P9W4)
6. 2-MLCL(16:0/16:0/16:0/0:0) => CL(14:0/14:1(9Z)/16:1(11Z)/28:1(9Z)); enzyme: Taz1p (N1NWI7)